# Biosynthesis of various plant secondary metabolites - Bifidobacterium longum subsp. longum F8
KEGG pathway blg00999
Organism: Bifidobacterium longum subsp. longum F8 (Prokaryotes > Bacteria > Actinomycetota > Bifidobacterium)
Genes are placed on KEGG's reference pathway by orthology. The organism may not use every step.
Class: Metabolism > Biosynthesis of other secondary metabolites

## Reactions
  L-Methionine => S-Adenosyl-L-methionine. Orthophosphate + Diphosphate + S-Adenosyl-L-methionine <=> ATP + L-Methionine + H2O (R00177, EC 2.5.1.6). Catalysed by S-adenosylmethionine synthetase: BIL_01920.

## Other genes on the map
  BIL_02200: Glycosyl hydrolase family 3
